Nicotinate and nicotinamide metabolism in Listeria monocytogenes serotype 4b str. 10-0809
Subsystem of 1196162.3 (emmamglass/PATHGENN), a genome-scale metabolic model of Listeria monocytogenes serotype 4b str. 10-0809. It holds 17 reactions and 22 genes.
The model file names no subsystems; reactions are grouped by the subsystem or pathway that their identifiers have in BiGG, VMH, KEGG or MetaCyc, so a group may be only a fragment of its pathway.
The model names genes by KEGG entries, such as lmo:lmo1586. These are probably homologs, not this organism's own genes.

1. Rxnbwi-19.X, EC 2.7.1.23
   ATP + NAD ⇌ NADP + ADP + H+  (cytosol)
   Genes: lmo:lmo1586 or lmf:LMOf2365_0988

2. 2,5-Dihydroxypyridine:Oxygen 5,6-Oxidoreductase, EC 1.13.11.9
   2,5-Dihydroxypyridine + O2 → N-Formyl maleamic acid + H+  (cytosol)
   Genes: has:Halsa_0295

3. NAD diphosphatase, EC 3.6.1.22, 3.6.1.9
   H2O + NAD → AMP + 2 H+ + Nicotinamide ribonucleotide  (cytosol)
   Genes: acra:BSY15_422

4. Nicotinamide ribonucleotide phosphohydrolase, EC 3.1.3.5
   Nicotinamide ribonucleotide + H2O ⇌ N-Ribosylnicotinamide + Phosphate  (cytosol)
   Genes: pdh:B9T62_01610 or lmf:LMOf2365_0148 or bck:BCO26_2186

5. ATP:N-ribosylnicotinamide 5'-phosphotransferase, EC 2.7.1.22
   ATP + N-Ribosylnicotinamide ⇌ ADP + H+ + Nicotinamide ribonucleotide  (cytosol)
   Genes: smf:Smon_0517

6. Atp:Nicotinamide-Nucleotide Adenylyltransferase, Nucleus, EC 2.7.7.1, 2.7.7.18
   ATP + Nicotinamide ribonucleotide ⇌ NAD + PPi  (cytosol)
   Genes: smf:Smon_0517 or lbw:C3V36_10360 or lmf:LMOf2365_1507 or mul:MUL_3692

7. Nicotinamide-D-ribonucleotide amidohydrolase, EC 3.5.1.42
   H2O + Nicotinamide ribonucleotide ⇌ NH3 + Nicotinate ribonucleotide  (cytosol)
   Genes: lmf:LMOf2365_1416

8. Nicotinate D-ribonucleotide phosphohydrolase, EC 3.1.3.5
   Nicotinate ribonucleotide + H2O → Nicotinate D-ribonucleoside + Phosphate  (cytosol)
   Genes: pdh:B9T62_01610 or lmf:LMOf2365_0148 or bck:BCO26_2186

9. Nicotinate D-ribonucleoside:orthophosphate ribosyltransferase, EC 2.4.2.1
   Nicotinate D-ribonucleoside + Phosphate ⇌ Niacin + H+ + Ribose 1-phosphate  (cytosol)
   Genes: lmf:LMOf2365_1983 or lmo:lmo1856

10. Nicotinate Phosphoribosyltransferase, EC 2.4.2.11
   PPi + Nicotinate ribonucleotide ⇌ PRPP + Niacin  (cytosol)
   Genes: lmf:LMOf2365_1106 or aaxa:NCTC10138_01451

11. Nicotinamidase, EC 3.5.1.19, 3.5.1.4
   H2O + Nicotinamide ⇌ NH3 + Niacin  (cytosol)
   Genes: lmf:LMOf2365_2544

12. N-Ribosylnicotinamide:orthophosphate ribosyltransferase, EC 2.4.2.1
   Phosphate + N-Ribosylnicotinamide ⇌ Nicotinamide + H+ + Ribose 1-phosphate  (cytosol)
   Genes: lmf:LMOf2365_1983 or lmo:lmo1856

13. Atp:Nicotinamide-Nucleotide Adenylyltransferase, Nucleus, EC 2.7.7.1, 2.7.7.18
   ATP + Nicotinate ribonucleotide → Deamido-NAD + PPi  (cytosol)
   Genes: smf:Smon_0517 or lbw:C3V36_10360 or lmf:LMOf2365_1507 or mul:MUL_3692

14. Nad(+) Synthetase, EC 6.3.1.5, 6.3.5.1
   ATP + NH3 + Deamido-NAD → NAD + PPi + AMP + 2 H+  (cytosol)
   Genes: lmn:LM5578_1176 or ble:BleG1_2142

15. Deamino-NAD+ nucleotidohydrolase, EC 3.6.1.22, 3.6.1.9
   H2O + Deamido-NAD ⇌ AMP + 2 H+ + Nicotinate ribonucleotide  (cytosol)
   Genes: acra:BSY15_422

16. L-Aspartate Oxidase, EC 1.4.3.16
   O2 + L-Aspartate → H2O2 + Iminoaspartate  (cytosol)
   Genes: lmf:LMOf2365_2048

17. Quinolinate Synthase, EC 2.5.1.72
   Iminoaspartate + Glycerone-phosphate → 2 H2O + Phosphate + H+ + Quinolinate  (cytosol)
   Genes: lmf:LMOf2365_2050 or saga:M5M_19155

Genes: pdh:B9T62_01610, lmf:LMOf2365_0148, bck:BCO26_2186, smf:Smon_0517, lbw:C3V36_10360, lmf:LMOf2365_1507, mul:MUL_3692, lmf:LMOf2365_1983, lmo:lmo1856, lmo:lmo1586, lmf:LMOf2365_0988, lmf:LMOf2365_1106, aaxa:NCTC10138_01451, lmf:LMOf2365_2050, saga:M5M_19155, lmn:LM5578_1176, ble:BleG1_2142, lmf:LMOf2365_2544, has:Halsa_0295, acra:BSY15_422, lmf:LMOf2365_2048, lmf:LMOf2365_1416